Lipopolysaccharide biosynthesis in Helicobacter mustelae (strain ATCC 43772 / LMG 18044 / NCTC 12198 / 12198)
Subsystem of Path2Models BMID000000141355, a genome-scale metabolic model of Helicobacter mustelae (strain ATCC 43772 / LMG 18044 / NCTC 12198 / 12198). It holds 19 reactions and 25 genes.
The model assigns no subsystems; reactions are grouped by the KEGG pathway of their KEGG reaction, so a group may be only a fragment of its pathway. Arrows are two-way because the pipeline did not curate directions.

1. D-glycero-beta-D-manno-heptose-7-phosphate aldose-ketose-isomerase (MNXR4759_i), EC 5.3.1.28
   sedoheptulose 7-phosphate(2-) <-> D-glycero-beta-D-manno-heptose 7-phosphate  (intracellular)
   Genes: HMU08930
   KEGG R05645

2. ATP:D-glycero-beta-D-manno-heptose 7-phosphate 1-phosphotransferase (MNXR2785_i), EC 2.7.1.167
   H(+) + D-glycero-beta-D-manno-heptose 1,7-bisphosphate + ADP <-> D-glycero-beta-D-manno-heptose 7-phosphate + ATP  (intracellular)
   Genes: HMU08940
   KEGG R05646

3. D-glycero-beta-D-manno-heptose 1,7-bisphosphate 7-phosphohydrolase (MNXR2786_i), EC 3.1.3.82
   D-glycero-beta-D-manno-heptose 1,7-bisphosphate + H2O <-> D-glycero-beta-D-manno-heptose 1-phosphate + phosphate  (intracellular)
   Genes: HMU08960 or MetaCyc_GJBK_922_MONOMER
   KEGG R05647

4. ATP:D-glycero-beta-D-manno-heptose 1-phosphate adenylyltransferase (MNXR55602_i), EC 2.7.7.70
   H(+) + D-glycero-beta-D-manno-heptose 1-phosphate + ATP <-> diphosphate(3-) + ADP-D-glycero-D-manno-heptose(2-)  (intracellular)
   Genes: HMU08940 or MetaCyc_GJBK_920_MONOMER
   KEGG R05644

5. ADP-D-glycero-D-manno-heptose 6-epimerase (MNXR55011_i), EC 5.1.3.20
   ADP-D-glycero-D-manno-heptose(2-) <-> ADP-L-glycero-beta-D-manno-heptose  (intracellular)
   Genes: HMU08950 or MetaCyc_GJBK_921_MONOMER
   KEGG R05176

6. CTP:3-deoxy-D-manno-octulosonate cytidylyltransferase (MNXR3174_i), EC 2.7.7.38
   H(+) + diphosphate(3-) + CMP-3-deoxy-D-manno-octulosonate <-> CTP(3-) + 3-deoxy-D-manno-octulosonate  (intracellular)
   Genes: HMU00780 or MetaCyc_GJBK_76_MONOMER
   KEGG R03351

7. 3-Deoxy-D-manno-octulosonate-8-phosphate 8-phosphohydrolase (MNXR3175_i), EC 3.1.3.45
   phosphate + 3-deoxy-D-manno-octulosonate <-> 8-phosphonato-3-deoxy-D-manno-oct-2-ulosonate(3-) + H2O  (intracellular)
   Genes: HMU11530 or MetaCyc_GJBK_1183_MONOMER
   KEGG R03350

8. phosphoenolpyruvate:D-arabinose-5-phosphate C-(1-carboxyvinyl)transferase (phosphate-hydrolysing, 2-carboxy-2-oxoethyl-forming) (MNXR3176_i), EC 2.5.1.55, 4.1.2.16
   D-arabinose 5-phosphate + H2O + phosphoenolpyruvate <-> 8-phosphonato-3-deoxy-D-manno-oct-2-ulosonate(3-) + phosphate  (intracellular)
   Genes: HMU01620 or MetaCyc_GJBK_172_MONOMER
   KEGG R03254

9. R05146 (MNXR37169_i), EC 2.3.1.-
   (KDO)2-(lauroyl)-lipid IVA + holo-[acyl-carrier protein] <-> a dodecanoyl-[acp] + (KDO)2-lipid IVA  (intracellular)
   Genes: HMU02550
   KEGG R05146

10. CMP-3-deoxy-D-manno-oct-2-ulosonate:(KDO)-lipid IVA 3-deoxy-D-manno-oct-2-ulosonate transferase (MNXR3620_i), EC 2.4.99.13
   H(+) + CMP + (KDO)2-lipid IVA <-> (KDO)-lipid IVA + CMP-3-deoxy-D-manno-octulosonate  (intracellular)
   Genes: HMU13440 or MetaCyc_GJBK_1377_MONOMER
   KEGG R05074, R06285

11. CMP-3-deoxy-D-manno-oct-2-ulosonate:lipid IVA 3-deoxy-D-manno-oct-2-ulosonate transferase (MNXR3619_i), EC 2.4.99.12
   H(+) + (KDO)-lipid IVA + CMP <-> lipid IVA(4-) + CMP-3-deoxy-D-manno-octulosonate  (intracellular)
   Genes: HMU13440 or MetaCyc_GJBK_1377_MONOMER
   KEGG R04658

12. ATP:2,3,2',3'-tetrakis(3-hydroxytetradecanoyl)-D-glucosaminyl-beta-D-1,6-glucosaminyl-alpha-phosphate 4-O'-phosphotransferase (MNXR5010_i), EC 2.7.1.130
   H(+) + lipid IVA(4-) + ADP <-> lipid A disaccharide + ATP  (intracellular)
   Genes: HMU05820 or MetaCyc_GJBK_608_MONOMER
   KEGG R04657

13. UDP-2,3-bis(3-hydroxytetradecanoyl)glucosamine:2,3-bis-(3-hydroxytetradecanoyl)-alpha-D-glucosaminyl-1-phosphate 2,3-bis(3-hydroxytetradecanoyl)-glucosaminyltransferase (MNXR55674_i), EC 2.4.1.182
   H(+) + lipid A disaccharide + UDP <-> UDP-2,3-bis(3-hydroxytetradecanoyl)-D-glucosamine(2-) + lipid X(2-)  (intracellular)
   Genes: HMU09050 or MetaCyc_GJBK_931_MONOMER
   KEGG R04606

14. UDP-2,3-bis[(3R)-3-hydroxymyristoyl]-alpha-D-glucosamine 2,3-bis[(3R)-3-hydroxymyristoyl]-beta-D-glucosaminyl 1-phosphate phosphohydrolase (MNXR5314_i), EC 3.6.1.54
   2 H(+) + lipid X(2-) + UMP(2-) <-> UDP-2,3-bis(3-hydroxytetradecanoyl)-D-glucosamine(2-) + H2O  (intracellular)
   Genes: HMU03780
   KEGG R04549

15. (3R)-3-hydroxymyristoyl-[acyl-carrier protein]:UDP-3-O-[(3R)-3-hydroxymyristoyl]-alpha-D-glucosamine N-acetyltransferase (MNXR36061_i), EC 2.3.1.191
   UDP-2,3-bis(3-hydroxytetradecanoyl)-D-glucosamine(2-) + holo-[acyl-carrier protein] <-> (3R)-3-Hydroxytetradecanoyl-[acyl-carrier protein] + UDP-3-O-[(3R)-3-hydroxytetradecanoyl]-D-glucosamine(1-)  (intracellular)
   Genes: HMU13370
   KEGG R04550

16. (R)-3-Hydroxytetradecanoly-[acyl-carrier-protein]:UDP-N-acetyl-glucosamine 3-O-(3-hydroxytetradecanoyl)transferase (MNXR36064_i), EC 2.3.1.129
   UDP-3-O-[(3R)-3-hydroxytetradecanoyl]-N-acetyl-alpha-D-glucosamine + holo-[acyl-carrier protein] <-> (3R)-3-Hydroxytetradecanoyl-[acyl-carrier protein] + UDP-N-acetyl-alpha-D-glucosamine(2-)  (intracellular)
   Genes: HMU00450
   KEGG R04567

17. UDP-3-O-[(3R)-3-hydroxymyristoyl]-N-acetylglucosamine amidohydrolase (MNXR56025_i), EC 3.5.1.108
   H2O + UDP-3-O-[(3R)-3-hydroxytetradecanoyl]-N-acetyl-alpha-D-glucosamine <-> UDP-3-O-[(3R)-3-hydroxytetradecanoyl]-D-glucosamine(1-) + acetate  (intracellular)
   Genes: HMU01730 or MetaCyc_GJBK_183_MONOMER
   KEGG R04587

18. D-glycero-alpha-D-manno-heptose 1,7-bisphosphate 7-phosphohydrolase (MNXR9056_i), EC 3.1.3.83
   H2O + D-glycero-alpha-D-manno-heptose 1,7-bisphosphate <-> D-glycero-alpha-D-manno-heptose 1-phosphate + phosphate  (intracellular)
   Genes: HMU08960
   KEGG R09771

19. D-glycero-alpha-D-manno-heptose 7-phosphate aldose-ketose-isomerase (MNXR19003_i), EC 5.3.1.28
   sedoheptulose 7-phosphate(2-) <-> D-glycero-alpha-D-manno-heptose 7-phosphate  (intracellular)
   Genes: HMU08930
   KEGG R09769

Genes: HMU00780, MetaCyc_GJBK_76_MONOMER, HMU11530, MetaCyc_GJBK_1183_MONOMER, HMU05820, MetaCyc_GJBK_608_MONOMER, HMU09050, MetaCyc_GJBK_931_MONOMER, HMU08930, HMU08960, MetaCyc_GJBK_922_MONOMER, HMU08940, MetaCyc_GJBK_920_MONOMER, HMU02550, HMU13440, MetaCyc_GJBK_1377_MONOMER, HMU08950, MetaCyc_GJBK_921_MONOMER, HMU03780, HMU01620, MetaCyc_GJBK_172_MONOMER, HMU13370, HMU01730, MetaCyc_GJBK_183_MONOMER, HMU00450